One subsystem of KBase model GCF_000092385.1, a genome-scale metabolic model of Streptomyces bingchenggensis BCW-1: 3 reactions and 49 genes.
The model file names no subsystems; reactions are grouped by the subsystem or pathway that their identifiers have in BiGG, VMH, KEGG or MetaCyc, so a group may be only a fragment of its pathway.

1. (R)-3-((R)-3-Hydroxybutanoyloxy)-butanoate hydroxybutanoylhydrolase, EC 3.1.1.22
   H2O + (R)-3-((R)-3-Hydroxybutanoyloxy)butanoate <=> H+ + 2 (R)-3-Hydroxybutanoate  (cytosol)
   Genes: SBI_RS10190
   KEGG R00048

2. (R)-Malate:NAD+ oxidoreductase (decarboxylating), EC 1.1.1.83
   NAD + D-Malate => NADH + CO2 + Pyruvate  (cytosol)
   Genes: SBI_RS45185 and SBI_RS03035
   KEGG R00215

3. Acetoacetate:CoA ligase (AMP-forming), EC 6.2.1.16
   ATP + CoA + Acetoacetate => PPi + AMP + H+ + Acetoacetyl-CoA  (cytosol)
   Genes: (SBI_RS14405 and SBI_RS09600) or (SBI_RS31020 and SBI_RS14405 and SBI_RS13310 and SBI_RS03385 and SBI_RS44890 and SBI_RS15255 and SBI_RS04595 and SBI_RS05455 and SBI_RS33700 and SBI_RS22020 and SBI_RS37900 and SBI_RS15225 and SBI_RS47400 and SBI_RS03935 and SBI_RS05295 and SBI_RS42605 and SBI_RS35200 and SBI_RS41220 and SBI_RS37585 and SBI_RS52110 and SBI_RS45235 and SBI_RS01445 and SBI_RS50555 and SBI_RS33740 and SBI_RS05270 and SBI_RS02485 and SBI_RS29745 and SBI_RS02945 and SBI_RS15230 and SBI_RS00615 and SBI_RS33430 and SBI_RS33425 and SBI_RS05390 and SBI_RS07705 and SBI_RS15510 and SBI_RS38510 and SBI_RS31670 and SBI_RS42560 and SBI_RS22295 and SBI_RS29735 and SBI_RS15435 and SBI_RS30870 and SBI_RS45520 and SBI_RS35400 and SBI_RS07680)
   KEGG R01357

Genes: SBI_RS10190, SBI_RS45185, SBI_RS03035, SBI_RS14405, SBI_RS09600, SBI_RS31020, SBI_RS13310, SBI_RS03385, SBI_RS44890, SBI_RS15255, SBI_RS04595, SBI_RS05455, SBI_RS33700, SBI_RS22020, SBI_RS37900, SBI_RS15225, SBI_RS47400, SBI_RS03935, SBI_RS05295, SBI_RS42605, SBI_RS35200, SBI_RS41220, SBI_RS37585, SBI_RS52110, SBI_RS45235, SBI_RS01445, SBI_RS50555, SBI_RS33740, SBI_RS05270, SBI_RS02485, SBI_RS29745, SBI_RS02945, SBI_RS15230, SBI_RS00615, SBI_RS33430, SBI_RS33425, SBI_RS05390, SBI_RS07705, SBI_RS15510, SBI_RS38510, SBI_RS31670, SBI_RS42560, SBI_RS22295, SBI_RS29735, SBI_RS15435, SBI_RS30870, SBI_RS45520, SBI_RS35400, SBI_RS07680

Subsystem: Butanoate metabolism